One subsystem of Lactobacillus gastricus DSM 16045 (Tjmoutinho/Lactobacillus), a genome-scale metabolic model of Limosilactobacillus gastricus DSM 16045: 39 reactions and 35 genes.
The model file names no subsystems; reactions are grouped by the subsystem or pathway that their identifiers have in BiGG, VMH, KEGG or MetaCyc, so a group may be only a fragment of its pathway.

1. ATP phosphohydrolase (protein-secreting), EC 3.6.1.15, 3.6.1.3, 3.6.1.5
   H2O + ATP → ADP + Phosphate + H+  (cytosol)
   Genes: 1423749_._3_._peg_._1112 or 1423749_._3_._peg_._22 or 1423749_._3_._peg_._23

2. guanosine-3',5'-bis(diphosphate) 3'-diphosphohydrolase, EC 3.1.7.2
   H2O + Guanosine 3',5'-bis(diphosphate) → PPi + GDP  (cytosol)
   Genes: 1423749_._3_._peg_._866

3. ATP:AMP phosphotransferase, EC 2.7.4.3
   ATP + AMP + H+ ⇌ 2 ADP  (cytosol)
   Genes: 1423749_._3_._peg_._239

4. 2'-Deoxyguanosine 5'-triphosphate:oxydized-thioredoxin 2'-oxidoreductase, EC 1.17.4.2
   GTP + trdrd → H2O + dGTP + trdox  (cytosol)
   Genes: 1423749_._3_._peg_._392

5. ATP:deoxyguanosine 5'-phosphotransferase, EC 2.7.1.113
   ATP + Deoxyguanosine ⇌ ADP + H+ + dGMP  (cytosol)
   Genes: (1423749_._3_._peg_._623 and 1423749_._3_._peg_._623) or 1423749_._3_._peg_._623

6. ATP:(d)GMP phosphotransferase, EC 2.7.4.12, 2.7.4.8
   ATP + H+ + dGMP ⇌ ADP + dGDP  (cytosol)
   Genes: 1423749_._3_._peg_._650 or 1423749_._3_._peg_._650

7. Adenosine ribohydrolase, EC 3.2.2.1, 3.2.2.7, 3.2.2.8
   H2O + Adenosine ⇌ D-Ribose + Adenine  (cytosol)
   Genes: 1423749_._3_._peg_._1149

8. Xanthosine ribohydrolase, EC 3.2.2.1, 3.2.2.8
   H2O + Xanthosine ⇌ D-Ribose + XAN  (cytosol)
   Genes: 1423749_._3_._peg_._1149

9. Inosine ribohydrolase, EC 3.2.2.1, 3.2.2.2, 3.2.2.8
   H2O + Inosine ⇌ D-Ribose + HYXN  (cytosol)
   Genes: 1423749_._3_._peg_._1149

10. Guanosine ribohydrolase, EC 3.2.2.1, 3.2.2.8
   H2O + Guanosine ⇌ D-Ribose + Guanine  (cytosol)
   Genes: 1423749_._3_._peg_._1149

11. GMP:diphosphate 5-phospho-alpha-D-ribosyltransferase, EC 2.4.2.22, 2.4.2.7, 2.4.2.8
   PRPP + Guanine → PPi + H+ + GMP  (cytosol)
   Genes: 1423749_._3_._peg_._1069

12. ATP:GMP phosphotransferase, EC 2.7.4.8
   ATP + H+ + GMP ⇌ ADP + GDP  (cytosol)
   Genes: 1423749_._3_._peg_._650 or 1423749_._3_._peg_._650

13. Guanine aminohydrolase, EC 3.5.4.3
   H2O + H+ + Guanine → NH3 + XAN  (cytosol)
   Genes: 1423749_._3_._peg_._554

14. XMP:pyrophosphate phosphoribosyltransferase, EC 2.4.2.22, 2.4.2.8
   PRPP + XAN → PPi + H+ + XMP  (cytosol)
   Genes: 1423749_._3_._peg_._1069 or 1423749_._3_._peg_._461

15. IMP:NAD+ oxidoreductase, EC 1.1.1.205
   H2O + NAD + IMP ⇌ NADH + H+ + XMP  (cytosol)
   Genes: 1423749_._3_._peg_._327

16. IMP:diphosphate phospho-D-ribosyltransferase, EC 2.4.2.8
   PRPP + HYXN → PPi + H+ + IMP  (cytosol)
   Genes: 1423749_._3_._peg_._1069

17. IMP:L-aspartate ligase (GDP-forming), EC 6.3.4.4
   GTP + L-Aspartate + IMP → Phosphate + GDP + 2 H+ + Adenylosuccinate  (cytosol)
   Genes: 1423749_._3_._peg_._1647

18. N6-(1,2-dicarboxyethyl)AMP AMP-lyase (fumarate-forming), EC 4.3.2.2
   Adenylosuccinate ⇌ AMP + Fumarate  (cytosol)
   Genes: 1423749_._3_._peg_._343 or 1423749_._3_._peg_._343

19. 1-(5'-Phosphoribosyl)-5-amino-4-(N-succinocarboxamide)-imidazole AMP-lyase, EC 4.3.2.2
   SAICAR ⇌ H+ + Fumarate + AICAR  (cytosol)
   Genes: 1423749_._3_._peg_._343 or 1423749_._3_._peg_._343

20. 10-Formyltetrahydrofolate:5'-phosphoribosyl-5-amino-4-imidazolecarboxamide formyltransferase, EC 2.1.2.3
   10-Formyltetrahydrofolate + AICAR ⇌ Tetrahydrofolate + FAICAR  (cytosol)
   Genes: 1423749_._3_._peg_._351 and 1423749_._3_._peg_._351

21. 10-Formyltetrahydrofolate:5'-phosphoribosylglycinamide formyltransferase, EC 2.1.2.2
   10-Formyltetrahydrofolate + GAR ⇌ H+ + Tetrahydrofolate + N-Formyl-GAR  (cytosol)
   Genes: 1423749_._3_._peg_._350 or 1423749_._3_._peg_._350

22. 5'-Phosphoribosylformylglycinamide:L-glutamine amido-ligase (ADP-forming), EC 6.3.5.3
   H2O + ATP + L-Glutamine + N-Formyl-GAR → ADP + Phosphate + L-Glutamate + H+ + 5'-Phosphoribosylformylglycinamidine  (cytosol)
   Genes: 1423749_._3_._peg_._345 and 1423749_._3_._peg_._346 and 1423749_._3_._peg_._347

23. 2-(Formamido)-N1-(5-phosphoribosyl)acetamidine cyclo-ligase (ADP-forming), EC 6.3.3.1
   ATP + 5'-Phosphoribosylformylglycinamidine ⇌ ADP + Phosphate + H+ + AIR  (cytosol)
   Genes: 1423749_._3_._peg_._349 or 1423749_._3_._peg_._349

24. IMP 1,2-hydrolase (decyclizing), EC 2.1.2.3, 3.5.4.10
   H2O + IMP ⇌ FAICAR  (cytosol)
   Genes: 1423749_._3_._peg_._351 and 1423749_._3_._peg_._351

25. AMP:diphosphate phospho-D-ribosyltransferase, EC 2.4.2.7, 2.4.2.8
   PRPP + Adenine → PPi + AMP + H+  (cytosol)
   Genes: 1423749_._3_._peg_._1552 or 1423749_._3_._peg_._732

26. 5-phosphoribosylamine:diphosphate phospho-alpha-D-ribosyltransferase (glutamate-amidating), EC 2.4.2.14
   H2O + L-Glutamine + PRPP → PPi + L-Glutamate + H+ + 5-Phosphoribosylamine  (cytosol)
   Genes: 1423749_._3_._peg_._348

27. 5-Phospho-D-ribosylamine:glycine ligase (ADP-forming), EC 6.3.4.13
   ATP + Glycine + 5-Phosphoribosylamine → ADP + Phosphate + H+ + GAR  (cytosol)
   Genes: 1423749_._3_._peg_._352

28. 1-(5-Phosphoribosyl)-5-amino-4-carboxyimidazole:L-aspartate ligase (ADP-forming), EC 6.3.2.6
   ATP + L-Aspartate + 5'-Phosphoribosyl-4-carboxy-5-aminoimidazole → ADP + Phosphate + H+ + SAICAR  (cytosol)
   Genes: 1423749_._3_._peg_._344 or 1423749_._3_._peg_._349

29. ADPribose ribophosphohydrolase, EC 3.6.1.-, 3.6.1.13, 3.6.1.21
   H2O + ADPribose → AMP + 2 H+ + ribose-5-phosphate  (cytosol)
   Genes: 1423749_._3_._peg_._1597

30. ATP:deoxyadenosine 5'-phosphotransferase, EC 2.7.1.76
   ATP + Deoxyadenosine ⇌ ADP + H+ + dAMP  (cytosol)
   Genes: 1423749_._3_._peg_._623 and 1423749_._3_._peg_._623

31. ATP:dAMP phosphotransferase, EC 2.7.4.11, 2.7.4.3
   ATP + H+ + dAMP ⇌ ADP + dADP  (cytosol)
   Genes: 1423749_._3_._peg_._239

32. urate-3-ribonucleoside:phosphate D-ribosyltransferase, EC 2.4.2.16
   Phosphate + Urate-3-ribonucleoside ⇌ Urate + Ribose 1-phosphate  (cytosol)
   Genes: 1423749_._3_._peg_._422

33. 2'-Deoxyadenosine 5'-diphosphate:oxidized-thioredoxin 2'-oxidoreductase, EC 1.17.4.1
   ADP + trdrd → H2O + dADP + trdox  (cytosol)
   Genes: 1423749_._3_._peg_._1179 and 1423749_._3_._peg_._60 and 1423749_._3_._peg_._61

34. ATP:GTP 3'-diphosphotransferase, EC 2.7.6.5
   ATP + GTP ⇌ AMP + 2 H+ + Guanosine 5'-triphosphate,3'-diphosphate  (cytosol)
   Genes: 1423749_._3_._peg_._866 or (1423749_._3_._peg_._1099 or 1423749_._3_._peg_._1622)

35. ATP:adenosine 5'-phosphotransferase, EC 2.7.1.20, 2.7.1.74
   ATP + Adenosine ⇌ ADP + AMP + H+  (cytosol)
   Genes: 1423749_._3_._peg_._1833

36. 2'-Deoxyguanosine 5'-diphosphate:oxidized-thioredoxin 2'-oxidoreductase, EC 1.17.4.1
   GDP + trdrd → H2O + dGDP + trdox  (cytosol)
   Genes: 1423749_._3_._peg_._1179 and 1423749_._3_._peg_._60 and 1423749_._3_._peg_._61

37. 5-Hydroxyisourate amidohydrolase, EC 3.5.2.17
   H2O + 5-Hydroxyisourate → H+ + 5-Hydroxy-2-oxo-4-ureido-2,5-dihydro-1H-imidazole-5-carboxylate  (cytosol)
   Genes: 1423749_._3_._peg_._951

38. rxn04457
   5-Hydroxy-2-oxo-4-ureido-2,5-dihydro-1H-imidazole-5-carboxylate → CO2 + (R)-Allantoin  (cytosol)

39. 2'-Deoxyadenosine 5'-triphosphate:oxydized-thioredoxin 2'-oxidoreductase, EC 1.17.4.2
   ATP + trdrd → H2O + dATP + trdox  (cytosol)
   Genes: 1423749_._3_._peg_._392

Subsystem: Purine metabolism